One subsystem of SRR9220197.asm1 (Gibbons-Lab/2021_microbiome_course_data), a genome-scale metabolic model of an organism or community that the file does not name: 3 reactions.
The model file names no subsystems; reactions are grouped by the subsystem or pathway that their identifiers have in BiGG, VMH, KEGG or MetaCyc, so a group may be only a fragment of its pathway.

1. Aminoacetaldehyde oxidation
   Aminoacetaldehyde + H2O + Nicotinamide adenine dinucleotide <-> Glycine + 2 H+ + Nicotinamide adenine dinucleotide - reduced  (cytosol)
   MetaNetX MNXR95752

2. Metanesulfonate reductase  NADPH2, EC 1.8.2.2
   Methanethiol + 3 H2O + 3 Nicotinamide adenine dinucleotide phosphate <-> 4 H+ + Methanesulfonate + 3 Nicotinamide adenine dinucleotide phosphate - reduced  (cytosol)
   MetaNetX MNXR101743

3. PAPSSH, EC 3.6.2.2
   2 H+ + Adenosine 3',5'-bisphosphate + Sulfate <-> H2O + 3'-Phosphoadenylyl sulfate  (cytosol)
   Rhea 11232, 11233; KEGG R00507; MetaNetX MNXR102378

Subsystem: Sulfur metabolism